One subsystem of Generated by homology with MetaCyc database (JunGeng/Microbiota-D3), a genome-scale metabolic model of an organism or community that the file does not name: 3 reactions and 4 genes.

- alpha-D-glucopyranose 1-phosphate + H+ + dTTP -> dTDP-alpha-D-glucose + diphosphate in the system. glucose-1-phosphate thymidylyltransferase;dTDP-glucose pyrophosphorylase (EC 2.7.7.24), encoded by WP_008115954.1 or WP_008117886.1. Rhea 15228; KEGG R02328.
- dTDP-alpha-D-glucose -> dTDP-4-dehydro-6-deoxy-alpha-D-glucopyranose + H2O in the system. dTDP-glucose 4,6-dehydratase;dTDP-D-glucose 4,6-dehydratase;dTDP-glucose-4,6-dehydratase (EC 4.2.1.46), encoded by WP_008115957.1. Rhea 17221; KEGG R06513.
- dTDP-4-dehydro-6-deoxy-alpha-D-glucopyranose -> dTDP-4-dehydro-beta-L-rhamnose in the system. dTDP-4-dehydro-6-deoxy-alpha-D-glucose 3,5-epimerase;dTDP-4-dehydrorhamnose 3,5-epimerase;dTDP-4-keto-6-deoxyglucose 3,5-epimerase;dTDP-4-dehydro-6-deoxy-glucose-3,5-epimerase;dTDP-alpha-L-rhamnose synthase (EC 5.1.3.13), encoded by WP_008115961.1. Rhea 16969; KEGG R06514.

Genes: WP_008115954.1, WP_008117886.1, WP_008115957.1, WP_008115961.1

Subsystem: dTDP-L-daunosamine biosynthesis